One subsystem of ijo1366_netrxn_irreversible (dmccloskey/SBaaS), a genome-scale metabolic model of Escherichia coli str. K-12 substr. MG1655: 5 reactions and 4 genes.

reaction | equation | compartment | EC | gene rule | PMID
CTP synthase (glutamine) | UTP + H2O + L-Glutamine + ATP → 2 H+ + CTP + L-Glutamate + ADP + Phosphate | cytoplasm | 6.3.4.2 | pyrG [b2780] | -
GMP reductase | NADPH + 2 H+ + GMP → NADP+ + IMP + Ammonium | cytoplasm | 1.7.1.7 | guaC [b0104] | -
phosphoribosylglycinamide formyltransferase | N1-(5-Phospho-D-ribosyl)glycinamide + 10-Formyltetrahydrofolate → H+ + N2-Formyl-N1-(5-phospho-D-ribosyl)glycinamide + 5,6,7,8-Tetrahydrofolate | cytoplasm | 2.1.2.2 | purN [b2500] | -
GARFT_reverse | N2-Formyl-N1-(5-phospho-D-ribosyl)glycinamide + H+ + 5,6,7,8-Tetrahydrofolate → N1-(5-Phospho-D-ribosyl)glycinamide + 10-Formyltetrahydrofolate | cytoplasm | - | purN [b2500] | -
GAR transformylase-T | N1-(5-Phospho-D-ribosyl)glycinamide + Formate + ATP → ADP + H+ + Phosphate + N2-Formyl-N1-(5-phospho-D-ribosyl)glycinamide | cytoplasm | 2.1.2, 2.1.2.- | purT [b1849] | -

Subsystem: Purine and Pyrimidine Biosynthesis